# Alanine, aspartate and glutamate metabolism - Shewanella sp. Arc9-LZ
KEGG pathway shea00250
Organism: Shewanella sp. Arc9-LZ (Prokaryotes > Bacteria > other Gammaproteobacteria > Shewanella)
Derived from the reference map by orthology, which does not show that the pathway is active here.
Class: Metabolism > Amino acid metabolism

GABA (gamma-Aminobutyrate) shunt (module M00027, partly present):
1. L-Glutamate => 4-Aminobutanoate. Reaction R00261. No gene is listed for this step.
2. 4-Aminobutanoate <=> Succinate semialdehyde. 4-Aminobutanoate + 2-Oxoglutarate <=> Succinate semialdehyde + L-Glutamate (R01648, EC 2.6.1.19). Catalysed by 4-aminobutyrate aminotransferase / (S)-3-amino-2-methylpropionate transaminase / 5-aminovalerate transaminase: gabT (GUY17_16050).
3. Succinate semialdehyde => Succinate. Succinate semialdehyde + NAD+ + H2O <=> Succinate + NADH + H+ (R00713, EC 1.2.1.16). Catalysed by succinate-semialdehyde dehydrogenase / glutarate-semialdehyde dehydrogenase: GUY17_09475, GUY17_10700, GUY17_11645, gabD (GUY17_16055). Alternatively: Succinate semialdehyde + NADP+ + H2O <=> Succinate + NADPH + H+ (R00714, EC 1.2.1.16, 1.2.1.79). Catalysed by succinate-semialdehyde dehydrogenase / glutarate-semialdehyde dehydrogenase: GUY17_09475, GUY17_10700, GUY17_11645, gabD.

Further reactions:
L-Glutamate <=> Ammonia + 2-Oxoglutarate. L-Glutamate + NAD+ + H2O <=> 2-Oxoglutarate + Ammonia + NADH + H+ (R00243, EC 1.4.1.2). Catalysed by glutamate dehydrogenase: GUY17_11885.
L-Glutamate <=> Ammonia + 2-Oxoglutarate. L-Glutamate + NADP+ + H2O <=> 2-Oxoglutarate + Ammonia + NADPH + H+ (R00248, EC 1.4.1.13). Catalysed by glutamate synthase (NADPH) large chain: gltB (GUY17_15805); glutamate synthase (NADPH) small chain: GUY17_15810.
L-Glutamine + 2-Oxoglutarate => L-Glutamate. 2 L-Glutamate + NADP+ <=> L-Glutamine + 2-Oxoglutarate + NADPH + H+ (R00114, EC 1.4.1.13). Catalysed by glutamate synthase (NADPH) large chain: gltB; glutamate synthase (NADPH) small chain: GUY17_15810.
L-Glutamate => L-Glutamine. ATP + L-Glutamate + Ammonia <=> ADP + Orthophosphate + L-Glutamine (R00253, EC 6.3.1.2). Catalysed by glutamine synthetase: GUY17_01720, GUY17_16090.
L-Glutamine => Ammonia + L-Glutamate. L-Glutamine + H2O <=> L-Glutamate + Ammonia (R00256, EC 3.5.1.2, 6.3.5.5). Catalysed by glutaminase: glsB (GUY17_15390); carbamoyl-phosphate synthase large subunit: carB (GUY17_05265); carbamoyl-phosphate synthase small subunit: carA (GUY17_05260).
L-Glutamine => Carbamoyl phosphate. 2 ATP + L-Glutamine + HCO3- + H2O <=> 2 ADP + Orthophosphate + L-Glutamate + Carbamoyl phosphate (R00575, EC 6.3.5.5). Catalysed by carbamoyl-phosphate synthase large subunit: carB; carbamoyl-phosphate synthase small subunit: carA.
L-Glutamine => D-Glucosamine 6-phosphate. L-Glutamine + D-Fructose 6-phosphate <=> L-Glutamate + D-Glucosamine 6-phosphate (R00768, EC 2.6.1.16). Catalysed by glutamine---fructose-6-phosphate transaminase (isomerizing): glmS (GUY17_20975).
L-Glutamine => 5-Phosphoribosylamine. 5-Phosphoribosylamine + Diphosphate + L-Glutamate <=> L-Glutamine + 5-Phospho-alpha-D-ribose 1-diphosphate + H2O (R01072, EC 2.4.2.14). Catalysed by amidophosphoribosyltransferase: purF (GUY17_13470).
(S)-1-Pyrroline-5-carboxylate <=> L-Glutamate. (S)-1-Pyrroline-5-carboxylate + NAD+ + 2 H2O <=> L-Glutamate + NADH + H+ (R00707, EC 1.2.1.88). Catalysed by RHH-type transcriptional regulator, proline utilization regulon repressor / proline dehydrogenase / delta 1-pyrroline-5-carboxylate dehydrogenase: putA (GUY17_03115), putA (GUY17_10500).
(S)-1-Pyrroline-5-carboxylate <=> L-Glutamate. (S)-1-Pyrroline-5-carboxylate + NADP+ + 2 H2O <=> L-Glutamate + NADPH + H+ (R00708, EC 1.2.1.88). Catalysed by RHH-type transcriptional regulator, proline utilization regulon repressor / proline dehydrogenase / delta 1-pyrroline-5-carboxylate dehydrogenase: putA.
L-Alanine <=> Pyruvate. L-Alanine + 2-Oxoglutarate <=> Pyruvate + L-Glutamate (R00258, EC 2.6.1.2). Catalysed by alanine-synthesizing transaminase: GUY17_10000.
Pyruvate => L-Alanine. L-Alanine + NAD+ + H2O <=> Pyruvate + Ammonia + NADH + H+ (R00396, EC 1.4.1.1). Catalysed by alanine dehydrogenase: ald (GUY17_09340).
L-Alanine => Pyruvate. L-Alanine + Glyoxylate <=> Pyruvate + Glycine (R00369, EC 2.6.1.44). Catalysed by alanine-glyoxylate transaminase / serine-glyoxylate transaminase / serine-pyruvate transaminase: GUY17_02230.
L-Aspartate <=> Oxaloacetate. L-Aspartate + 2-Oxoglutarate <=> Oxaloacetate + L-Glutamate (R00355, EC 2.6.1.1). Catalysed by aspartate aminotransferase: GUY17_11325.
L-Aspartate => Oxaloacetate. L-Aspartate + H2O + Oxygen <=> Oxaloacetate + Ammonia + Hydrogen peroxide (R00357, EC 1.4.3.16). Catalysed by L-aspartate oxidase: nadB (GUY17_15730).
L-Asparagine => L-Aspartate. L-Asparagine + H2O <=> L-Aspartate + Ammonia (R00485, EC 3.5.1.1). Catalysed by L-asparaginase: ansA (GUY17_11425), ansB (GUY17_16780); L-asparaginase / beta-aspartyl-peptidase: GUY17_13200.
L-Aspartate => Fumarate. L-Aspartate <=> Fumarate + Ammonia (R00490, EC 4.3.1.1). Catalysed by aspartate ammonia-lyase: aspA (GUY17_16785).
L-Aspartate => N6-(1,2-Dicarboxyethyl)-AMP. GTP + IMP + L-Aspartate <=> GDP + Orthophosphate + N6-(1,2-Dicarboxyethyl)-AMP (R01135, EC 6.3.4.4). Catalysed by adenylosuccinate synthase: GUY17_17870.
N6-(1,2-Dicarboxyethyl)-AMP => Fumarate. N6-(1,2-Dicarboxyethyl)-AMP <=> Fumarate + AMP (R01083, EC 4.3.2.2). Catalysed by adenylosuccinate lyase: purB (GUY17_12090).
L-Aspartate => N-Carbamoyl-L-aspartate. Carbamoyl phosphate + L-Aspartate <=> Orthophosphate + N-Carbamoyl-L-aspartate (R01397, EC 2.1.3.2). Catalysed by aspartate carbamoyltransferase catalytic subunit: GUY17_15940.
L-Aspartate => N-(L-Arginino)succinate. ATP + L-Citrulline + L-Aspartate <=> AMP + Diphosphate + N-(L-Arginino)succinate (R01954, EC 6.3.4.5). Catalysed by argininosuccinate synthase: GUY17_01045.
N-(L-Arginino)succinate => Fumarate. N-(L-Arginino)succinate <=> Fumarate + L-Arginine (R01086, EC 4.3.2.1). Catalysed by argininosuccinate lyase: argH (GUY17_01050).

Other genes on the map:
GUY17_08380: asparagine synthase
